One subsystem of ecoli_k12_genome (kshitijtandon/fisabio-gapseq-workshop), a genome-scale metabolic model of an organism or community that the file does not name: 10 reactions and 6 genes.

1. 3-phenylpropanoate,NADH:oxygen oxidoreductase (2,3-hydroxylating), EC 1.14.12.19
   H+ + O2 + NADH + Phenylpropanoate -> NAD + cis-3-(3-carboxyethyl)-3,5-cyclohexadiene-1,2-diol  (cytosol)
   Genes: NP_417033.1 and NP_417034.1

2. 3-(cis-5,6-dihydroxycyclohexa-1,3-dien-1-yl)propanoate:NAD+ oxidoreductase, EC 1.3.1.87
   NAD + cis-3-(3-carboxyethyl)-3,5-cyclohexadiene-1,2-diol <-> H+ + NADH + 2,3-Dihydroxyphenylpropanoate  (cytosol)
   Genes: NP_417036.1

3. 2,3-dihydroxypheylpropionate 1,2-dioxygenase, EC 1.13.11.16
   O2 + 2,3-Dihydroxyphenylpropanoate -> H+ + 2-Hydroxy-6-oxonona-2,4-diene-1,9-dioate  (cytosol)
   Genes: NP_414882.1

4. 2-Hydroxy-6-oxonona-2,4-diene-1,9-dioate succinylhydrolase, EC 3.7.1.14
   H2O + 2-Hydroxy-6-oxonona-2,4-diene-1,9-dioate -> H+ + Succinate + Oxopent-4-enoate  (cytosol)
   Genes: NP_414883.5

5. trans-Cinnamate,NADH:oxygen oxidoreductase (2,3-hydroxylating), EC 1.14.12.19
   H+ + O2 + NADH + (E)-Cinnamate -> NAD + cis-3-(3-Carboxyethenyl)-3,5-cyclohexadiene-1,2-diol  (cytosol)
   Genes: NP_417033.1 and NP_417034.1

6. (2E)-3-(cis-5,6-dihydroxycyclohexa-1,3-dien-1-yl)prop-2-enoate:NAD+ oxidoreductase, EC 1.3.1.87
   NAD + cis-3-(3-Carboxyethenyl)-3,5-cyclohexadiene-1,2-diol <-> H+ + NADH + 2,3-dihydroxicinnamic acid  (cytosol)
   Genes: NP_417036.1

7. 2,3-dihydroxycinnamate 1,2-dioxygenase, EC 1.13.11.16
   O2 + 2,3-dihydroxicinnamic acid -> H+ + 2-Hydroxy-6-ketononatrienedioate  (cytosol)
   Genes: NP_414882.1

8. 2-hydroxy-6-ketononotrienedioate hydrolase, EC 3.7.1.14
   H2O + 2-Hydroxy-6-ketononatrienedioate -> H+ + Fumarate + Oxopent-4-enoate  (cytosol)
   Genes: NP_414883.5

9. 3-(3-hydroxyphenyl)propanoate,NADH:oxygen oxidoreductase (2-hydroxylating), EC 1.14.13.127
   H+ + O2 + NADH + Dihydro-3-coumaric acid -> H2O + NAD + 2,3-Dihydroxyphenylpropanoate  (cytosol)
   Genes: NP_414881.1

10. (2E)-3-(3-hydroxyphenyl)prop-2-enoate,NADH:oxygen oxidoreductase (2-hydroxylating), EC 1.14.13.127
   H+ + O2 + NADH + 3-Coumaric acid -> H2O + NAD + 2,3-dihydroxicinnamic acid  (cytosol)
   Genes: NP_414881.1

Genes: NP_414883.5, NP_414882.1, NP_417033.1, NP_417034.1, NP_417036.1, NP_414881.1

Subsystem: 3-phenylpropanoate and 3-(3-hydroxyphenyl)propanoate degradation to 2-hydroxypentadienoate